One subsystem of iECW_1372 (pascalaldo/bigg_models_data), a genome-scale metabolic model of an organism or community that the file does not name: 3 reactions and 4 genes.

1. 6 aminopenicillanic acid transport via outer membrane porin
   6 Aminopenicillanic acid [extracellular space] ⇌ 6 Aminopenicillanic acid [periplasm]
   Genes: ECW_m1249 or ECW_m1790 or ECW_m0464

2. Penicillin Amidase, EC 3.5.1.11
   Penicillin G + H2O ⇌ 6 Aminopenicillanic acid + Phenylacetic acid  (periplasm)
   Genes: ECW_m2311

3. Penicillin transport via outer membrane porin
   Penicillin G [extracellular space] ⇌ Penicillin G [periplasm]
   Genes: ECW_m1249 or ECW_m1790 or ECW_m0464

Subsystem: penicillin breakdown